AGORA2 Escherichia coli P0305260 12: Vitamin B12 metabolism
Organism: Escherichia coli P0305260 12
20 reactions and 11 genes.

1. adenosylcobinamide-phosphate synthase, EC 6.3.1.10
   adenosyl-cobyric acid + 1-Aminopropan-2-ol + ATP → Adenosyl cobinamide + ADP + proton + hydrogenphosphate  (cytosol)
   Genes: 1116086.3.1129.peg

2. Adenosyl cobinamide kinase, EC 2.7.1.156
   Adenosyl cobinamide + ATP → Adenosyl cobinamide phosphate + ADP + proton  (cytosol)
   Genes: ECP030526012_RS11075

3. Adenosyl cobinamide phosphate guanyltransferase, EC 2.7.1.156
   Adenosyl cobinamide phosphate + GTP + proton → Adenosine-GDP-cobinamide + Diphosphate  (cytosol)
   Genes: 1116086.3.2163_35.peg

4. Adenosylcobalamin 5-phosphate synthase, EC 3.1.3.73
   Adenosine-GDP-cobinamide + N1-(alpha-D-ribosyl)-5,6-dimethylbenzimidazole → Adenosylcobalamin + GMP + proton  (cytosol)
   Genes: 1116086.3.2162_37.peg

5. cob(I)alamin adenosyltransferase, EC 2.5.1.17
   ATP + Cob(I)alamin + proton ⇌ Adenosylcobalamin + triphosphate(5-)  (cytosol)

6. Cobinamide adenyltransferase, EC 2.5.1.17
   ATP + Cobinamide + proton ⇌ Adenosyl cobinamide + triphosphate(5-)  (cytosol)
   Genes: ECP030526012_RS07180

7. Adenosyl cobinamide kinase (GTP), EC 2.7.1.156
   Adenosyl cobinamide + GTP → Adenosyl cobinamide phosphate + GDP + proton  (cytosol)
   Genes: ECP030526012_RS11075

8. adenosylcobinamide-phosphate synthase, EC 6.3.1.10
   adenosyl-cobyric acid + D-1-Aminopropan-2-ol O-phosphate + ATP → Adenosyl cobinamide phosphate + ADP + proton + hydrogenphosphate  (cytosol)
   Genes: 1116086.3.1129.peg

9. precorrin-4 C11-methyltransferase, EC 2.1.1.133
   S-Adenosyl-L-methionine + cobalt-precorrin 4 → S-Adenosyl-L-homocysteine + cobalt-precorrin 5 + proton  (cytosol)

10. S adenosyl L methionine precorrin 1 C methyltransferase
   S-Adenosyl-L-methionine + Precorrin 1 ⇌ S-Adenosyl-L-homocysteine + dihydrosirohydrochlorin  (cytosol)
   Genes: ECP030526012_RS18165

11. S adenosyl L methionine uroporphyrinogen III C methyltransferase
   S-Adenosyl-L-methionine + Uroporphyrinogen III ⇌ S-Adenosyl-L-homocysteine + proton + Precorrin 1  (cytosol)
   Genes: ECP030526012_RS18165

12. sirohydrochlorin dehydrogenase (NAD), EC 1.3.1.76, 2.1.1.107
   dihydrosirohydrochlorin + Nicotinamide adenine dinucleotide → proton + Nicotinamide adenine dinucleotide - reduced + sirohydrochlorin  (cytosol)
   Genes: 1116086.3.3591_1.peg or 1116086.3.3591_1.peg

13. sirohydrochlorin ferrochelatase, EC 2.1.1.107, 1.3.1.76, 4.99.1.4
   Fe2+ + sirohydrochlorin → 3 proton + Siroheme  (cytosol)
   Genes: ECP030526012_RS18165

14. precorrin-5 C1-methyltransferase, EC 2.1.1.-
   S-Adenosyl-L-methionine + cobalt-precorrin 5 + Water → Acetaldehyde + S-Adenosyl-L-homocysteine + cobalt-precorrin 6 + proton  (cytosol)

15. Oxygen Independent coproporphyrinogen-III oxidase, EC 1.3.99.22
   2 S-Adenosyl-L-methionine + Coproporphyrinogen III → 2 Carbon dioxide + 2 5-Deoxyadenosine + 2 L-methionine + Protoporphyrinogen IX  (cytosol)
   Genes: ECP030526012_RS20770

16. protoporphyrinogen oxidase (anaerobic), EC 1.3.3.4
   3 Fumarate + Protoporphyrinogen IX → Protoporphyrin + 3 Succinate  (cytosol)
   Genes: ECP030526012_RS20700

17. cob(II)yrinic acid a,c-diamide reductase, EC 1.16.8.1
   2 Cob(II)yrinate a,c diamide + Nicotinamide adenine dinucleotide - reduced → 2 Cob(I)yrinate a,c diamide + proton + Nicotinamide adenine dinucleotide  (cytosol)

18. cob(I)yrinic acid a,c-diamide adenosyltransferase, EC 2.5.1.17
   ATP + Cob(I)yrinate a,c diamide + proton → Adenosyl cobyrinate diamide + triphosphate(5-)  (cytosol)
   Genes: 1116086.3.1407_29.peg

19. L threonine kinase, EC 2.7.1.177
   ATP + L-threonine → ADP + proton + L-Threonine O-3-phosphate  (cytosol)

20. alpha-ribazole 5-phosphate phosphatase, EC 3.1.3.-
   N1-(5-Phospho-alpha-D-ribosyl)-5,6-dimethylbenzimidazole + Water → hydrogenphosphate + N1-(alpha-D-ribosyl)-5,6-dimethylbenzimidazole  (cytosol)
   Genes: ECP030526012_RS03105